Cardiolipin Biosynthesis CL(8:0/13:0/a-21:0/24:0) (SMP0307047)

Organism: Mus musculus
Category: Metabolite Pathway / Metabolic

Summary
Cardiolipin (CL) is an important component of the inner mitochondrial membrane where it constitutes about 20% of the total lipid composition. It is essential for the optimal function of numerous enzymes that are involved in mitochondrial energy metabolism (Wikipedia). Cardiolipin biosynthesis occurs mainly in the mitochondria, but there also exists an alternative synthesis route for CDP-diacylglycerol that takes place in the endoplasmic reticulum. This second route may supplement this pathway. All membrane-localized enzymes are coloured dark green in the image. First, dihydroxyacetone phosphate (or glycerone phosphate) from glycolysis is used by the cytosolic enzyme glycerol-3-phosphate dehydrogenase [NAD(+)] to synthesize sn-glycerol 3-phosphate. Second, the mitochondrial outer membrane enzyme glycerol-3-phosphate acyltransferase esterifies an acyl-group to the sn-1 position of sn-glycerol 3-phosphate to form 1-acyl-sn-glycerol 3-phosphate (lysophosphatidic acid or LPA). Third, the enzyme 1-acyl-sn-glycerol-3-phosphate acyltransferase converts LPA into phosphatidic acid (PA or 1,2-diacyl-sn-glycerol 3-phosphate) by esterifying an acyl-group to the sn-2 position of the glycerol backbone. PA is then transferred to the inner mitochondrial membrane to continue cardiolipin synthesis. Fourth, magnesium-dependent phosphatidate cytidylyltransferase catalyzes the conversion of PA into CDP-diacylglycerol. Fifth, CDP-diacylglycerol--glycerol-3-phosphate 3-phosphatidyltransferase synthesizes phosphatidylglycerophosphate (PGP). Sixth, phosphatidylglycerophosphatase and protein-tyrosine phosphatase dephosphorylates PGP to form phosphatidylglycerol (PG). Last, cardiolipin synthase catalyzes the synthesis of cardiolipin by transferring a phosphatidyl group from a second CDP-diacylglycerol to PG. It requires a divalent metal cation cofactor.

Reactions among these elements
1. Dihydroxyacetone phosphate + NADH => Glycerol 3-phosphate + NAD; catalysed by Glycerol-3-phosphate dehydrogenase [NAD(+)], cytoplasmic (Gpd1)
2. Octanoyl-CoA + Glycerol 3-phosphate => Coenzyme A + LysoPA(8:0/0:0); catalysed by Glycerol-3-phosphate acyltransferase (Gpam)
3. LysoPA(8:0/0:0) + Tridecanoyl-CoA => Coenzyme A + PA(8:0/13:0); catalysed by 1-Acyl-sn-glycerol-3-phosphate acyltransferase epsilon

Proteins
Glycerol-3-phosphate dehydrogenase [NAD(+)], cytoplasmic (Gpd1, P13707); Glycerol-3-phosphate dehydrogenase [NAD(+)], cytoplasmic (Gpd1, Q5DTS5); 1-Acyl-sn-glycerol-3-phosphate acyltransferase epsilon (Agpat5, Q9D1E8); 1-acyl-sn-glycerol-3-phosphate acyltransferase epsilon (Agpat5, Q8CGN6); Phosphatidate cytidylyltransferase 2 (Cds2, Q99L43); Phosphatidate cytidylyltransferase 2 (Cds2, Q6NSU1); CDP-diacylglycerol--glycerol-3-phosphate 3-phosphatidyltransferase, mitochondrial (Pgs1, Q8BHF7); CDP-diacylglycerol--glycerol-3-phosphate 3-phosphatidyltransferase, mitochondrial (Pgs1, Q8R4R7); Phosphatidylglycerophosphatase and protein-tyrosine phosphatase 1 (Ptpmt1, Q66GT5); Phosphatidylglycerophosphatase and protein-tyrosine phosphatase 1 (Ptpmt1, Q9D622); Glycerol-3-phosphate acyltransferase; Cardiolipin synthase

Genes in the diagram
Gpam, Crls1

Metabolites
Coenzyme A; Cytidine monophosphate; Cytidine triphosphate; Dihydroxyacetone phosphate; Glycerol 3-phosphate; Hydrogen Ion; LysoPA(8:0/0:0); NAD; NADH; Octanoyl-CoA; PA(8:0/13:0); PG(16:0/16:0); Phosphate; Pyrophosphate; Tridecanoyl-CoA; Water

References
PMID 3027100, PMID 3755721, PMID 3015943, PMID 1721057, PMID 16682971, PMID 16141072